One subsystem of Lactobacillus pobuzihii strain NBRC 103219 (Tjmoutinho/Lactobacillus), a genome-scale metabolic model of Ligilactobacillus pobuzihii: 13 reactions and 2 genes.
The model file names no subsystems; reactions are grouped by the subsystem or pathway that their identifiers have in BiGG, VMH, KEGG or MetaCyc, so a group may be only a fragment of its pathway.

- NAD + (S)-3-Hydroxyhexadecanoyl-CoA ⇌ NADH + H+ + 3-Oxopalmitoyl-CoA in the cytosol. (S)-3-Hydroxyhexadecanoyl-CoA:NAD+ oxidoreductase (EC 1.1.1.211, 1.1.1.35), encoded by 449659_._4_._peg_._1429 or 449659_._4_._peg_._1429.
- Acetyl-CoA + Myristoyl-CoA ⇌ CoA + 3-Oxopalmitoyl-CoA in the cytosol. myristoyl-CoA:acetylCoA C-myristoyltransferase (EC 2.3.1.155, 2.3.1.16), encoded by 449659_._4_._peg_._346.
- Acetyl-CoA + Hexanoyl-CoA ⇌ CoA + 3-Oxooctanoyl-CoA in the cytosol. Hexanoyl-CoA:acetyl-CoA C-acyltransferase (EC 2.3.1.16), encoded by 449659_._4_._peg_._346.
- NAD + (S)-Hydroxyoctanoyl-CoA ⇌ NADH + H+ + 3-Oxooctanoyl-CoA in the cytosol. (S)-Hydroxyoctanoyl-CoA:NAD+ oxidoreductase (EC 1.1.1.211, 1.1.1.35), encoded by 449659_._4_._peg_._1429 or 449659_._4_._peg_._1429.
- NAD + (S)-3-Hydroxytetradecanoyl-CoA ⇌ NADH + H+ + 3-Oxotetradecanoyl-CoA in the cytosol. (S)-3-Hydroxytetradecanoyl-CoA:NAD+ oxidoreductase (EC 1.1.1.211, 1.1.1.35), encoded by 449659_._4_._peg_._1429 or 449659_._4_._peg_._1429.
- Acetyl-CoA + Lauroyl-CoA ⇌ CoA + 3-Oxotetradecanoyl-CoA in the cytosol. Lauroyl-CoA:acetyl-CoA C-acyltransferase (EC 2.3.1.16), encoded by 449659_._4_._peg_._346.
- NAD + (S)-Hydroxydecanoyl-CoA ⇌ NADH + H+ + 3-Oxodecanoyl-CoA in the cytosol. (S)-Hydroxydecanoyl-CoA:NAD+ oxidoreductase (EC 1.1.1.211, 1.1.1.35), encoded by 449659_._4_._peg_._1429 or 449659_._4_._peg_._1429.
- Acetyl-CoA + Octanoyl-CoA ⇌ CoA + 3-Oxodecanoyl-CoA in the cytosol. Octanoyl-CoA:acetyl-CoA C-acyltransferase (EC 2.3.1.16), encoded by 449659_._4_._peg_._346.
- Acetyl-CoA + Decanoyl-CoA ⇌ CoA + 3-Oxododecanoyl-CoA in the cytosol. Decanoyl-CoA:acetyl-CoA C-acyltransferase (EC 2.3.1.16), encoded by 449659_._4_._peg_._346.
- NAD + (S)-3-Hydroxydodecanoyl-CoA ⇌ NADH + H+ + 3-Oxododecanoyl-CoA in the cytosol. (S)-3-Hydroxydodecanoyl-CoA:NAD+ oxidoreductase (EC 1.1.1.211, 1.1.1.35), encoded by 449659_._4_._peg_._1429 or 449659_._4_._peg_._1429.
- NAD + (S)-3-Hydroxyacyl-CoA ⇌ NADH + H+ + 3-Oxoacyl-CoA in the cytosol. (3S)-3-Hydroxyacyl-CoA:NAD+ oxidoreductase (EC 1.1.1.-, 1.1.1.211, 1.1.1.35), encoded by 449659_._4_._peg_._1429.
- NAD + (S)-Hydroxyhexanoyl-CoA ⇌ NADH + H+ + 3-Oxohexanoyl-CoA in the cytosol. (S)-Hydroxyhexanoyl-CoA:NAD+ oxidoreductase (EC 1.1.1.211, 1.1.1.35), encoded by 449659_._4_._peg_._1429 or 449659_._4_._peg_._1429.
- Acetyl-CoA + Butyryl-CoA ⇌ CoA + 3-Oxohexanoyl-CoA in the cytosol. butanoyl-CoA:acetyl-CoA C-butanoyltransferase (EC 2.3.1.16, 2.3.1.9), encoded by 449659_._4_._peg_._346 or 449659_._4_._peg_._346.

Genes: 449659_._4_._peg_._1429, 449659_._4_._peg_._346

Subsystem: Fatty acid elongation